# Pantothenate and CoA biosynthesis - Chlamydia trachomatis E/SotonE8
KEGG pathway ctrs00770
Organism: Chlamydia trachomatis E/SotonE8 (Prokaryotes > Bacteria > Chlamydiota > Chlamydia)
Derived from the reference map by orthology, which does not show that the pathway is active here.
Class: Metabolism > Metabolism of cofactors and vitamins

## Reactions
- Dephospho-CoA => CoA. ATP + Dephospho-CoA <=> ADP + CoA (R00130, EC 2.7.1.24). Catalysed by dephospho-CoA kinase: SOTONE8_00527.
- CoA + Apo-[acyl-carrier protein] => Acyl-carrier protein + Adenosine 3',5'-bisphosphate. CoA + Apo-[acyl-carrier protein] <=> Adenosine 3',5'-bisphosphate + Acyl-carrier protein (R01625, EC 2.7.8.7). Catalysed by holo-[acyl-carrier protein] synthase: SOTONE8_00102.
